A KEGG organism pathway
Organism: Gottschalkia acidurici (Prokaryotes > Bacteria > other Bacillota > Gottschalkia) (part 4 of 5)
Projected from a reference pathway through KEGG orthologs, so not all of it need apply to this organism.

[Further reactions]
  Thiamine <=> Thiamin diphosphate. ATP + Thiamine <=> AMP + Thiamin diphosphate (R00619, EC 2.7.6.2). Catalysed by thiamine pyrophosphokinase: thiN (Curi_c16740).
  2-trans,6-trans-Farnesal <=> Farnesoic acid. 2-trans,6-trans-Farnesal + NAD+ + H2O <=> Farnesoic acid + NADH + H+ (R08146, EC 1.2.1.3). Catalysed by aldehyde dehydrogenase (NAD+): alkH.
  N-Formimino-L-glutamate <=> L-Glutamate. 5-Formiminotetrahydrofolate + L-Glutamate <=> Tetrahydrofolate + N-Formimino-L-glutamate (R02287, EC 2.1.2.5). Catalysed by glutamate formiminotransferase / 5-formyltetrahydrofolate cyclo-ligase: ftcD (Curi_c03010).
  (S)-Allantoin <=> Allantoate. (S)-Allantoin + H2O <=> Allantoate (R02425, EC 3.5.2.5). Catalysed by allantoinase: pyrC1 (Curi_c04240), allB (Curi_c29130).
  L-Threonine <=> 2-Oxobutanoate. L-Threonine <=> 2-Oxobutanoate + Ammonia (R00996, EC 4.3.1.19). Catalysed by threonine dehydratase: tdcB (Curi_c24230).
  Pimelate <=> Pimeloyl-CoA. ATP + Pimelate + CoA <=> AMP + Diphosphate + Pimeloyl-CoA (R03209, EC 6.2.1.14). Catalysed by 6-carboxyhexanoate--CoA ligase: bioW (Curi_c25540).
  7,8-Dihydroneopterin 3'-triphosphate <=> 6-Pyruvoyltetrahydropterin. 7,8-Dihydroneopterin 3'-triphosphate <=> 6-Pyruvoyltetrahydropterin + Triphosphate (R04286, EC 4.2.3.12). Catalysed by 6-pyruvoyltetrahydropterin/6-carboxytetrahydropterin synthase: queD.
  dUMP <=> dTMP. 5,10-Methylenetetrahydrofolate + dUMP + NADPH + H+ <=> Tetrahydrofolate + dTMP + NADP+ (R06613, EC 2.1.1.148). Catalysed by thymidylate synthase (FAD): thyX (Curi_c22850).
  dTMP <=> dTDP. ATP + dTMP <=> ADP + dTDP (R02094, EC 2.7.4.9). Catalysed by dTMP kinase: tmk (Curi_c01110).
  Ammonia <=> L-Glutamine. ATP + L-Glutamate + Ammonia <=> ADP + Orthophosphate + L-Glutamine (R00253, EC 6.3.1.2). Catalysed by glutamine synthetase: glnA (Curi_c20860).
  D-Glyceraldehyde <=> D-Glycerate. D-Glyceraldehyde + H2O + Oxidized ferredoxin <=> D-Glycerate + H+ + Reduced ferredoxin (R08571, EC 1.2.7.5). Catalysed by aldehyde:ferredoxin oxidoreductase: aor (Curi_c25040).
  D-glycero-beta-D-manno-Heptose 1,7-bisphosphate <=> D-glycero-beta-D-manno-Heptose 1-phosphate. D-glycero-beta-D-manno-Heptose 1,7-bisphosphate + H2O <=> D-glycero-beta-D-manno-Heptose 1-phosphate + Orthophosphate (R05647, EC 3.1.3.82). Catalysed by D-glycero-D-manno-heptose 1,7-bisphosphate phosphatase: Curi_c06030.
  Dimethylamine <=> 2-(Methylthio)ethanesulfonate. Dimethylamine + Coenzyme M <=> 2-(Methylthio)ethanesulfonate + Methylamine (R09999, EC 2.1.1.247, 2.1.1.249). Catalysed by dimethylamine corrinoid protein: mtbC (Curi_c11550).
  GTP <=> (8S)-3',8-Cyclo-7,8-dihydroguanosine 5'-triphosphate. GTP + S-Adenosyl-L-methionine + Reduced acceptor <=> (8S)-3',8-Cyclo-7,8-dihydroguanosine 5'-triphosphate + 5'-Deoxyadenosine + L-Methionine + Acceptor (R09394, EC 4.1.99.22). Catalysed by GTP 3',8-cyclase: moaA (Curi_c29240).
  (8S)-3',8-Cyclo-7,8-dihydroguanosine 5'-triphosphate <=> Precursor Z. (8S)-3',8-Cyclo-7,8-dihydroguanosine 5'-triphosphate + H2O <=> Precursor Z + Diphosphate (R11372, EC 4.6.1.17). Catalysed by cyclic pyranopterin monophosphate synthase: moaC (Curi_c29230).
  Adenylated molybdopterin <=> Molybdoenzyme molybdenum cofactor. Adenylated molybdopterin + Molybdate <=> Molybdoenzyme molybdenum cofactor + AMP + H2O (R09735, EC 2.10.1.1). Catalysed by molybdopterin molybdotransferase: moeA1 (Curi_c16660), moeA2 (Curi_c19110), moeA3 (Curi_c29270), moeA4 (Curi_c29290).
  L-Serine <=> Pyruvate. L-Serine <=> Pyruvate + Ammonia (R00220, EC 4.3.1.17, 4.3.1.19). Catalysed by L-serine dehydratase: sdhA (Curi_c17690), sdhB (Curi_c17700); threonine dehydratase: tdcB.
  3-Aminopropanal <=> beta-Alanine. 3-Aminopropanal + NAD+ + H2O <=> beta-Alanine + NADH + H+ (R00904, EC 1.2.1.3). Catalysed by aldehyde dehydrogenase (NAD+): alkH.
  8-Amino-7-(carboxyamino)nonanoate <=> Dethiobiotin. 8-Amino-7-(carboxyamino)nonanoate + ATP <=> Dethiobiotin + ADP + Orthophosphate (R12934, EC 6.3.3.3). Catalysed by dethiobiotin synthetase: bioD.
  Decaprenol phosphate + UDP-N-acetyl-D-glucosamine <=> GlcNAc-pyrophosphoryldecaprenol. UDP-N-acetyl-D-glucosamine + Decaprenol phosphate <=> UMP + GlcNAc-pyrophosphoryldecaprenol (R12075, EC 2.7.8.35). Catalysed by UDP-GlcNAc:undecaprenyl-phosphate/decaprenyl-phosphate GlcNAc-1-phosphate transferase: tagO (Curi_c01950), Curi_c14000.
  S-Adenosyl-L-methionine <=> S-Adenosyl-L-homocysteine. S-Adenosyl-L-methionine + DNA cytosine <=> S-Adenosyl-L-homocysteine + 5-Methylcytosine in DNA (R04858, EC 2.1.1.37). Catalysed by DNA (cytosine-5)-methyltransferase 1: sau96IM (Curi_c08000).
  AMP <=> ADP. ATP + AMP <=> 2 ADP (R00127, EC 2.7.4.3). Catalysed by adenylate kinase: adk (Curi_c22420).
  UMP <=> UDP. ATP + UMP <=> ADP + UDP (R00158, EC 2.7.4.22). Catalysed by uridylate kinase: pyrH (Curi_c15690).
  UDP-alpha-D-galactose <=> UDP-glucose. UDP-glucose <=> UDP-alpha-D-galactose (R00291, EC 5.1.3.2). Catalysed by UDP-glucose 4-epimerase: galE (Curi_c25160).
  Adenylyl sulfate <=> Sulfite. AMP + Sulfite + FAD <=> Adenylyl sulfate + FADH2 (R08553, EC 1.8.99.2). Catalysed by adenylylsulfate reductase, subunit A: aprA (Curi_c25250); adenylylsulfate reductase, subunit B: Curi_c25240.
  1-Acyl-sn-glycerol 3-phosphate <=> Phosphatidate. Phosphatidate + CoA <=> 1-Acyl-sn-glycerol 3-phosphate + Acyl-CoA (R02241, EC 2.3.1.51). Catalysed by 1-acyl-sn-glycerol-3-phosphate acyltransferase: plsC1 (Curi_c14350), plsC2 (Curi_c26560).
  2,5-Dioxopentanoate <=> 2-Oxoglutarate. 2,5-Dioxopentanoate + NADP+ + H2O <=> 2-Oxoglutarate + NADPH + H+ (R00264, EC 1.2.1.3). Catalysed by aldehyde dehydrogenase (NAD+): alkH.
  (S)-1-Pyrroline-5-carboxylate <=> L-Proline. L-Proline + NAD+ <=> (S)-1-Pyrroline-5-carboxylate + NADH + H+ (R01248, EC 1.5.1.2). Catalysed by pyrroline-5-carboxylate reductase: proC.
  D-glycero-alpha-D-manno-Heptose 1,7-bisphosphate <=> D-glycero-alpha-D-manno-Heptose 1-phosphate. D-glycero-alpha-D-manno-Heptose 1,7-bisphosphate + H2O <=> D-glycero-alpha-D-manno-Heptose 1-phosphate + Orthophosphate (R09771, EC 3.1.3.83). Catalysed by D-glycero-D-manno-heptose 1,7-bisphosphate phosphatase: Curi_c06030.
  O-Phospho-L-serine <=> L-Serine. O-Phospho-L-serine + H2O <=> L-Serine + Orthophosphate (R00582, EC 3.1.3.3). Catalysed by phosphoserine phosphatase: gpm (Curi_c14320).
  alpha-D-Glucose 6-phosphate <=> D-Glucose 1-phosphate. D-Glucose 1-phosphate <=> alpha-D-Glucose 6-phosphate (R00959, EC 5.4.2.2). Catalysed by phosphoglucomutase: pgcA.
  L-Ornithine <=> D-Ornithine (R00672, EC 5.1.1.10). Catalysed by amino-acid racemase: Curi_c14470.
  L-Arogenate <=> L-Phenylalanine. L-Arogenate <=> L-Phenylalanine + H2O + CO2 (R00691, EC 4.2.1.51). Catalysed by chorismate mutase / prephenate dehydratase: pheA.
  UDP-N-acetyl-alpha-D-glucosamine <=> UDP-N-acetyl-D-mannosamine (R00420, EC 5.1.3.14). Catalysed by UDP-N-acetylglucosamine 2-epimerase (non-hydrolysing): wecB (Curi_c01960).
  Ubiquinone + NADH + H+ => Ubiquinol + NAD+. Ubiquinone + NADH + H+ + 4 H+ <=> Ubiquinol + NAD+ + 4 H+ (R11945, EC 7.1.1.2). Catalysed by NADH-quinone oxidoreductase subunit E: hydA (Curi_c05020), hydA2 (Curi_c05750).
  D-Ribose 5-phosphate <=> 5-Phospho-alpha-D-ribose 1-diphosphate. ATP + D-Ribose 5-phosphate <=> AMP + 5-Phospho-alpha-D-ribose 1-diphosphate (R01049, EC 2.7.6.1). Catalysed by ribose-phosphate pyrophosphokinase: prsA (Curi_c23850).
  ADP + Orthophosphate <=> ATP + H2O. ATP + H2O <=> ADP + Orthophosphate (R00086, EC 3.6.1.15). Catalysed by nucleoside-triphosphatase: Curi_c25490.
  D-Ribose 5-phosphate + D-Glyceraldehyde 3-phosphate + L-Glutamine <=> Pyridoxal phosphate. D-Ribose 5-phosphate + D-Glyceraldehyde 3-phosphate + L-Glutamine <=> Pyridoxal phosphate + L-Glutamate + 3 H2O + Orthophosphate (R10089, EC 4.3.3.6). Catalysed by pyridoxal 5'-phosphate synthase pdxS subunit: pdxS (Curi_c17780).
  2-Oxoadipate <=> Glutaryl-CoA. 2-Oxoadipate + CoA + NAD+ <=> Glutaryl-CoA + CO2 + NADH + H+ (R01933, EC 1.2.1.-). Catalysed by dihydrolipoyl dehydrogenase: lpd.
  Malonyl-[acyl-carrier protein] + Hexadecanoyl-[acp] <=> 3-Oxostearoyl-[acp]. Hexadecanoyl-[acp] + Malonyl-[acyl-carrier protein] <=> 3-Oxostearoyl-[acp] + Acyl-carrier protein + CO2 (R07762, EC 2.3.1.179). Catalysed by 3-oxoacyl-[acyl-carrier-protein] synthase II: fabF.
  3-Oxostearoyl-[acp] <=> (3R)-3-Hydroxyoctadecanoyl-[acyl-carrier protein]. 3-Oxostearoyl-[acp] + NADPH + H+ <=> (3R)-3-Hydroxyoctadecanoyl-[acyl-carrier protein] + NADP+ (R07763, EC 1.1.1.100). Catalysed by 3-oxoacyl-[acyl-carrier protein] reductase: fabG2, fabG3, fabG5.
  (3R)-3-Hydroxyoctadecanoyl-[acyl-carrier protein] <=> (2E)-Octadecenoyl-[acp]. (3R)-3-Hydroxyoctadecanoyl-[acyl-carrier protein] <=> (2E)-Octadecenoyl-[acp] + H2O (R07764, EC 2.3.1.-, 4.2.1.-). Catalysed by 3-hydroxyacyl-[acyl-carrier-protein] dehydratase: fabZ.
  (2E)-Octadecenoyl-[acp] <=> Octadecanoyl-[acyl-carrier protein]. (2E)-Octadecenoyl-[acp] + NADH + H+ <=> Octadecanoyl-[acyl-carrier protein] + NAD+ (R07765, EC 1.3.1.9). Catalysed by enoyl-[acyl-carrier protein] reductase II: fabI.
  Retinol <=> Retinal. Retinol + NAD+ <=> Retinal + NADH + H+ (R02124, EC 1.1.1.1). Catalysed by S-(hydroxymethyl)glutathione dehydrogenase / alcohol dehydrogenase: adhB (Curi_c26880).
  Propanoyl-CoA <=> Propanoyl phosphate. Propanoyl-CoA + Orthophosphate <=> Propanoyl phosphate + CoA (R00921, EC 2.3.1.8). Catalysed by putative phosphotransacetylase: pduL.
  L-Glutamate <=> L-Glutamine. L-Glutamine + H2O <=> L-Glutamate + Ammonia (R00256, EC 6.3.5.5). Catalysed by carbamoyl-phosphate synthase large subunit: carB; carbamoyl-phosphate synthase small subunit: carA.
  L-Glutamate <=> D-Glutamate (R00260, EC 5.1.1.3). Catalysed by glutamate racemase: murI (Curi_c01610).
  2-Oxoglutarate <=> L-Glutamate. 2 L-Glutamate + NADP+ <=> L-Glutamine + 2-Oxoglutarate + NADPH + H+ (R00114, EC 1.4.1.13). Catalysed by glutamate synthase (NADPH) small chain: Curi_c11830.
  (4R)-4-Hydroxy-2-oxoglutarate <=> L-erythro-4-Hydroxyglutamate. L-erythro-4-Hydroxyglutamate + 2-Oxoglutarate <=> (4R)-4-Hydroxy-2-oxoglutarate + L-Glutamate (R05052, EC 2.6.1.1). Catalysed by aspartate aminotransferase: aspB1; aspartate aminotransferase: aspB2.
  Ammonia <=> Hydroxylamine. Ammonia + NAD+ + H2O <=> Hydroxylamine + NADH + H+ (R00143, EC 1.7.99.1). Catalysed by hydroxylamine reductase: hcp1 (Curi_c20020), hcp2 (Curi_c24040).
  Acetaldehyde <=> Acetate. Acetaldehyde + NAD+ + H2O <=> Acetate + NADH + H+ (R00710, EC 1.2.1.3). Catalysed by aldehyde dehydrogenase (NAD+): alkH.
  Pyruvate <=> L-Cysteine. L-Cysteine + H2O <=> Hydrogen sulfide + Pyruvate + Ammonia (R00782, EC 4.4.1.13). Catalysed by cysteine-S-conjugate beta-lyase: patB.
  L-Cystine <=> Thiocysteine. L-Cystine + H2O <=> Pyruvate + Ammonia + Thiocysteine (R02408, EC 4.4.1.13). Catalysed by cysteine-S-conjugate beta-lyase: patB.
  L-Cysteate <=> 3-Sulfopyruvate. L-Cysteate + 2-Oxoglutarate <=> 3-Sulfopyruvate + L-Glutamate (R02433, EC 2.6.1.1). Catalysed by aspartate aminotransferase: aspB1; aspartate aminotransferase: aspB2.
  D-Alanine <=> D-Alanyl-D-alanine. ATP + 2 D-Alanine <=> ADP + Orthophosphate + D-Alanyl-D-alanine (R01150, EC 6.3.2.4). Catalysed by D-alanine-D-alanine ligase: ddl (Curi_c10950).
  Pyruvate <=> Mercaptopyruvate. Mercaptopyruvate + Thioredoxin <=> Hydrogen sulfide + Pyruvate + Thioredoxin disulfide (R03105, EC 2.8.1.2). Catalysed by thiosulfate/3-mercaptopyruvate sulfurtransferase: rhdA (Curi_c26410).
  L-Cysteine <=> D-Cysteine (R00903, EC 5.1.1.10). Catalysed by amino-acid racemase: Curi_c14470.
  3-Sulfinylpyruvate <=> 3-Sulfino-L-alanine. 3-Sulfino-L-alanine + 2-Oxoglutarate <=> 3-Sulfinylpyruvate + L-Glutamate (R02619, EC 2.6.1.1). Catalysed by aspartate aminotransferase: aspB1; aspartate aminotransferase: aspB2.
  L-Cysteine + [Enzyme]-cysteine <=> [Enzyme]-S-sulfanylcysteine. [Enzyme]-cysteine + L-Cysteine <=> [Enzyme]-S-sulfanylcysteine + L-Alanine (R07460, EC 2.8.1.7). Catalysed by cysteine desulfurase: iscS1 (Curi_c09430), iscS2 (Curi_c13300).
  Mercaptopyruvate <=> L-Cysteine. L-Cysteine + 2-Oxoglutarate <=> Mercaptopyruvate + Glutamate (R00896, EC 2.6.1.1). Catalysed by aspartate aminotransferase: aspB1; aspartate aminotransferase: aspB2.
  Phosphoenolpyruvate <=> Pyruvate. Nucleoside triphosphate + Pyruvate <=> NDP + Phosphoenolpyruvate (R02320, EC 2.7.1.40). Catalysed by pyruvate kinase: pyk.
  Oxaloacetate <=> L-Aspartate. L-Aspartate + H2O + Oxygen <=> Oxaloacetate + Ammonia + Hydrogen peroxide (R00357, EC 1.4.3.16). Catalysed by L-aspartate oxidase: nadB.
  L-Threonine O-3-phosphate <=> D-1-Aminopropan-2-ol O-phosphate. L-Threonine O-3-phosphate <=> D-1-Aminopropan-2-ol O-phosphate + CO2 (R06530, EC 4.1.1.81). Catalysed by threonine-phosphate decarboxylase: cobB (Curi_c05780).
  2-Oxoglutarate <=> Succinyl-CoA. 2-Oxoglutarate + CoA + NAD+ <=> Succinyl-CoA + CO2 + NADH + H+ (R08549, EC 1.2.1.105). Catalysed by dihydrolipoyl dehydrogenase: lpd.
  L-Glutamine <=> D-Glutamine (R00579, EC 5.1.1.10). Catalysed by amino-acid racemase: Curi_c14470.
  5'-Methylthioadenosine <=> 5'-S-Methyl-5'-thioinosine. 5'-Methylthioadenosine + H2O <=> 5'-S-Methyl-5'-thioinosine + Ammonia (R09660, EC 3.5.4.31). Catalysed by 5-methylthioadenosine/S-adenosylhomocysteine deaminase: mtaD (Curi_c20900).
  (S)-Methylmalonate semialdehyde <=> Methylmalonate. (S)-Methylmalonate semialdehyde + NAD+ + H2O <=> Methylmalonate + NADH + H+ (R03869, EC 1.2.1.3). Catalysed by aldehyde dehydrogenase (NAD+): alkH.
  2-Phenylacetamide <=> Phenylacetic acid. 2-Phenylacetamide + H2O <=> Phenylacetic acid + Ammonia (R02540, EC 3.5.1.4). Catalysed by amidase: Curi_c05430.
  GTP <=> Guanosine 3'-diphosphate 5'-triphosphate. ATP + GTP <=> AMP + Guanosine 3'-diphosphate 5'-triphosphate (R00429, EC 2.7.6.5). Catalysed by GTP diphosphokinase / guanosine-3',5'-bis(diphosphate) 3'-diphosphatase: spoT (Curi_c17350); GTP pyrophosphokinase: Curi_c05190, Curi_c11900.
  Guanosine 3',5'-bis(diphosphate) <=> GDP. Guanosine 3',5'-bis(diphosphate) + H2O <=> GDP + Diphosphate (R00336, EC 3.1.7.2). Catalysed by GTP diphosphokinase / guanosine-3',5'-bis(diphosphate) 3'-diphosphatase: spoT.
  GDP <=> GTP. GTP + Pyruvate <=> GDP + Phosphoenolpyruvate (R00430, EC 2.7.1.40). Catalysed by pyruvate kinase: pyk.
  GTP <=> 3',5'-Cyclic GMP. GTP <=> 3',5'-Cyclic GMP + Diphosphate (R00434, EC 4.6.1.1). Catalysed by adenylate cyclase, class 2: Curi_c06810.
  Guanine <=> GMP. GMP + Diphosphate <=> Guanine + 5-Phospho-alpha-D-ribose 1-diphosphate (R01229, EC 2.4.2.22, 2.4.2.8). Catalysed by hypoxanthine phosphoribosyltransferase: hpt (Curi_c23680); xanthine phosphoribosyltransferase: xpt (Curi_c11890).
  Xanthine <=> Xanthosine 5'-phosphate. Xanthosine 5'-phosphate + Diphosphate <=> Xanthine + 5-Phospho-alpha-D-ribose 1-diphosphate (R02142, EC 2.4.2.22, 2.4.2.8). Catalysed by hypoxanthine phosphoribosyltransferase: hpt; xanthine phosphoribosyltransferase: xpt.
  Xanthosine 5'-phosphate <=> Xanthosine. Xanthosine 5'-phosphate + H2O <=> Xanthosine + Orthophosphate (R02719, EC 3.1.3.5). Catalysed by 5'-nucleotidase / UDP-sugar diphosphatase: ushA.
  Xanthosine <=> Xanthine. Xanthosine + Orthophosphate <=> Xanthine + alpha-D-Ribose 1-phosphate (R02297, EC 2.4.2.1). Catalysed by purine-nucleoside phosphorylase: punA.
  dGTP <=> dGMP. dGTP + H2O <=> dGMP + Diphosphate (R01855, EC 3.6.1.-). Catalysed by XTP/dITP diphosphohydrolase: Curi_c03270.
  Deoxyguanosine <=> dGMP. dGMP + H2O <=> Deoxyguanosine + Orthophosphate (R01968, EC 3.1.3.5). Catalysed by 5'-nucleotidase / UDP-sugar diphosphatase: ushA.
  Deoxyguanosine <=> Guanine. Deoxyguanosine + Orthophosphate <=> Guanine + 2-Deoxy-D-ribose 1-phosphate (R01969, EC 2.4.2.1). Catalysed by purine-nucleoside phosphorylase: punA.
  GTP <=> dGTP. GTP + Formate <=> dGTP + CO2 + H2O (R11633, EC 1.1.98.6). Catalysed by ribonucleoside-triphosphate reductase (formate): nrdD (Curi_c17880).
  Tetrahydrofolate <=> Folinic acid. Folinic acid + L-Glutamate <=> Tetrahydrofolate + N-Formyl-L-glutamate (R03189, EC 2.1.2.5). Catalysed by glutamate formiminotransferase / 5-formyltetrahydrofolate cyclo-ligase: ftcD.
  Folinic acid <=> 5,10-Methenyltetrahydrofolate. ATP + Folinic acid + H+ <=> ADP + Orthophosphate + 5,10-Methenyltetrahydrofolate (R02301, EC 6.3.3.2). Catalysed by glutamate formiminotransferase / 5-formyltetrahydrofolate cyclo-ligase: ftcD; 5-formyltetrahydrofolate cyclo-ligase: Curi_c01340, Curi_c20710.
  Tetrahydrofolate <=> 10-Formyltetrahydrofolate. L-Methionyl-tRNA + 10-Formyltetrahydrofolate <=> Tetrahydrofolate + N-Formylmethionyl-tRNA (R03940, EC 2.1.2.9). Catalysed by methionyl-tRNA formyltransferase: fmt (Curi_c16840).
  L-Methionine <=> Methanethiol. O-Acetyl-L-homoserine + Methanethiol <=> L-Methionine + Acetate (R00651, EC 2.5.1.49). Catalysed by O-acetylhomoserine (thiol)-lyase: cysD1 (Curi_c04100), cysD2 (Curi_c11690), cysD3 (Curi_c17830), cysD4 (Curi_c21580).
  Thiosulfate <=> Sulfite. Thiosulfate + Cyanide ion <=> Sulfite + Thiocyanate (R01931, EC 2.8.1.1). Catalysed by thiosulfate/3-mercaptopyruvate sulfurtransferase: rhdA.
  Adenosine <=> Adenine. Adenosine + Orthophosphate <=> Adenine + alpha-D-Ribose 1-phosphate (R01561, EC 2.4.2.1). Catalysed by purine-nucleoside phosphorylase: punA; purine-nucleoside/S-methyl-5'-thioadenosine phosphorylase / adenosine deaminase: Curi_c13130.
  AMP <=> Adenine. AMP + Diphosphate <=> Adenine + 5-Phospho-alpha-D-ribose 1-diphosphate (R00190, EC 2.4.2.7). Catalysed by adenine phosphoribosyltransferase: apt (Curi_c17360).
  ATP <=> 3',5'-Cyclic AMP. ATP <=> 3',5'-Cyclic AMP + Diphosphate (R00089, EC 4.6.1.1). Catalysed by adenylate cyclase, class 2: Curi_c06810.
  dATP <=> dADP. dATP + Pyruvate <=> dADP + Phosphoenolpyruvate (R01138, EC 2.7.1.40). Catalysed by pyruvate kinase: pyk.
  dADP <=> dAMP. ATP + dAMP <=> ADP + dADP (R01547, EC 2.7.4.3). Catalysed by adenylate kinase: adk.
  dAMP <=> Deoxyadenosine. dAMP + H2O <=> Deoxyadenosine + Orthophosphate (R02088, EC 3.1.3.5). Catalysed by 5'-nucleotidase / UDP-sugar diphosphatase: ushA.
  Deoxyadenosine <=> Adenine. Deoxyadenosine + Orthophosphate <=> Adenine + 2-Deoxy-D-ribose 1-phosphate (R02557, EC 2.4.2.1). Catalysed by purine-nucleoside phosphorylase: punA.
  ATP <=> dATP. ATP + Formate <=> dATP + CO2 + H2O (R11634, EC 1.1.98.6). Catalysed by ribonucleoside-triphosphate reductase (formate): nrdD.
  L-Methionine <=> Methanethiol. L-Methionine + H2O <=> Methanethiol + Ammonia + 2-Oxobutanoate (R00654, EC 4.4.1.11). Catalysed by methionine-gamma-lyase: metC (Curi_c20890).
  1-(5'-Phosphoribosyl)-5-amino-4-imidazolecarboxamide <=> 5-Amino-4-imidazolecarboxyamide. 1-(5'-Phosphoribosyl)-5-amino-4-imidazolecarboxamide + Diphosphate <=> 5-Amino-4-imidazolecarboxyamide + 5-Phospho-alpha-D-ribose 1-diphosphate (R04378, EC 2.4.2.7). Catalysed by adenine phosphoribosyltransferase: apt.
  Hypoxanthine <=> Adenine. Adenine + H2O <=> Hypoxanthine + Ammonia (R01244, EC 3.5.4.2). Catalysed by adenine deaminase: ade1 (Curi_c04950), ade2 (Curi_c09560), ade3 (Curi_c29030).
  Hypoxanthine <=> Deoxyinosine. Deoxyinosine + Orthophosphate <=> Hypoxanthine + 2-Deoxy-D-ribose 1-phosphate (R02748, EC 2.4.2.1). Catalysed by purine-nucleoside phosphorylase: punA.
  IMP <=> Hypoxanthine. IMP + Diphosphate <=> Hypoxanthine + 5-Phospho-alpha-D-ribose 1-diphosphate (R01132, EC 2.4.2.8). Catalysed by hypoxanthine phosphoribosyltransferase: hpt.
  Dimethylallyl diphosphate <=> tRNA containing 6-isopentenyladenosine. Dimethylallyl diphosphate + tRNA adenine <=> Diphosphate + tRNA containing 6-isopentenyladenosine (R01122, EC 2.5.1.75). Catalysed by tRNA dimethylallyltransferase: miaA (Curi_c15190).
  D-Fructose 1-phosphate <=> Glycerone phosphate. D-Fructose 1-phosphate <=> Glycerone phosphate + D-Glyceraldehyde (R02568, EC 4.1.2.13). Catalysed by fructose-bisphosphate aldolase, class II: fba.
  CMP <=> Cytidine. CMP + H2O <=> Cytidine + Orthophosphate (R00511, EC 3.1.3.5). Catalysed by 5'-nucleotidase / UDP-sugar diphosphatase: ushA.
  Cytidine <=> Uridine. Cytidine + H2O <=> Uridine + Ammonia (R01878, EC 3.5.4.5). Catalysed by cytidine deaminase: Curi_c07530, cdd (Curi_c18110).
  Uracil <=> Cytosine. Cytosine + H2O <=> Uracil + Ammonia (R00974, EC 3.5.4.1). Catalysed by cytosine/creatinine deaminase: codA1 (Curi_c04990), codA2 (Curi_c05550).
  Cytidine <=> Cytosine. Cytidine + Orthophosphate <=> Cytosine + alpha-D-Ribose 1-phosphate (R02296, EC 2.4.2.2). Catalysed by pyrimidine-nucleoside phosphorylase: pdp.
  CMP <=> Cytidine. ATP + Cytidine <=> ADP + CMP (R00513, EC 2.7.1.48). Catalysed by uridine kinase: Curi_c18380, Curi_c20430.
  CMP <=> Cytidine. UTP + Cytidine <=> UDP + CMP (R00516). Catalysed by uridine kinase: Curi_c18380, Curi_c20430.
  CMP <=> Cytidine. GTP + Cytidine <=> GDP + CMP (R00517, EC 2.7.1.48). Catalysed by uridine kinase: Curi_c18380, Curi_c20430.
  CMP <=> Cytidine. dATP + Cytidine <=> dADP + CMP (R01548). Catalysed by uridine kinase: Curi_c18380, Curi_c20430.
  CMP <=> Cytidine. dGTP + Cytidine <=> dGDP + CMP (R02091). Catalysed by uridine kinase: Curi_c18380, Curi_c20430.
  CMP <=> Cytidine. dCTP + Cytidine <=> dCDP + CMP (R02371). Catalysed by uridine kinase: Curi_c18380, Curi_c20430.
  CMP <=> Cytidine. dUTP + Cytidine <=> dUDP + CMP (R02372). Catalysed by uridine kinase: Curi_c18380, Curi_c20430.
  CDP <=> CMP. ATP + CMP <=> ADP + CDP (R00512, EC 2.7.4.25). Catalysed by CMP/dCMP kinase: cmk (Curi_c14340).
  dUDP <=> dUMP. ATP + dUMP <=> ADP + dUDP (R02098, EC 2.7.4.9). Catalysed by dTMP kinase: tmk.
  dUMP <=> dCMP. dCMP + H2O <=> dUMP + Ammonia (R01663, EC 3.5.4.12). Catalysed by dCMP deaminase: Curi_c01940.
  dUTP <=> UTP. UTP + Formate <=> dUTP + CO2 + H2O (R11635, EC 1.1.98.6). Catalysed by ribonucleoside-triphosphate reductase (formate): nrdD.
  CTP <=> dCTP. CTP + Formate <=> dCTP + CO2 + H2O (R11636, EC 1.1.98.6). Catalysed by ribonucleoside-triphosphate reductase (formate): nrdD.
  L-Serine <=> D-Serine (R00589, EC 5.1.1.10). Catalysed by amino-acid racemase: Curi_c14470.
  L-Serine <=> Dehydroalanine. L-Serine <=> Dehydroalanine + H2O (R00590, EC 4.3.1.17). Catalysed by L-serine dehydratase: sdhA, sdhB.
  L-Serine <=> 5,10-Methylenetetrahydromethanopterin. L-Serine + 5,6,7,8-Tetrahydromethanopterin <=> 5,10-Methylenetetrahydromethanopterin + Glycine + H2O (R09099, EC 2.1.2.1). Catalysed by glycine hydroxymethyltransferase: glyA.
  Chitin <=> N-Acetyl-D-glucosamine. Chitin + H2O <=> N-Acetyl-D-glucosamine + Chitin (R01206, EC 3.2.1.14). Catalysed by chitinase: Curi_c10160.
  Chitin <=> Chitobiose. Chitin + H2O <=> Chitobiose + Chitin (R02334, EC 3.2.1.14). Catalysed by chitinase: Curi_c10160.
  Chitobiose <=> N-Acetyl-D-glucosamine. Chitobiose + H2O <=> 2 N-Acetyl-D-glucosamine (R00022, EC 3.2.1.52). Catalysed by beta-N-acetylhexosaminidase: Curi_c15340.
  Uroporphyrinogen I <=> Coproporphyrinogen I. Uroporphyrinogen I <=> Coproporphyrinogen I + 4 CO2 (R04972, EC 4.1.1.37). Catalysed by uroporphyrinogen decarboxylase: hemE1, hemE2, mtbA2.
  Hydroxyproline <=> L-1-Pyrroline-3-hydroxy-5-carboxylate. Hydroxyproline + NAD+ <=> L-1-Pyrroline-3-hydroxy-5-carboxylate + NADH + H+ (R03291, EC 1.5.1.2). Catalysed by pyrroline-5-carboxylate reductase: proC.
  Hydroxyproline <=> L-1-Pyrroline-3-hydroxy-5-carboxylate. Hydroxyproline + NADP+ <=> L-1-Pyrroline-3-hydroxy-5-carboxylate + NADPH + H+ (R03293, EC 1.5.1.2). Catalysed by pyrroline-5-carboxylate reductase: proC.
  alpha-D-Ribose 1-phosphate <=> D-Ribose 5-phosphate (R01057, EC 5.4.2.2). Catalysed by phosphoglucomutase: pgcA.
  UMP <=> Uridine. UMP + H2O <=> Uridine + Orthophosphate (R00963, EC 3.1.3.5). Catalysed by 5'-nucleotidase / UDP-sugar diphosphatase: ushA.
  UMP <=> Uracil. UMP + Diphosphate <=> Uracil + 5-Phospho-alpha-D-ribose 1-diphosphate (R00966, EC 2.4.2.9). Catalysed by uracil phosphoribosyltransferase: upp (Curi_c01930); pyrimidine operon attenuation protein / uracil phosphoribosyltransferase: pyrR (Curi_c16940).
  UMP <=> Uridine. UTP + Uridine <=> UDP + UMP (R00967). Catalysed by uridine kinase: Curi_c18380, Curi_c20430.
  UMP <=> Uridine. GTP + Uridine <=> GDP + UMP (R00968, EC 2.7.1.48). Catalysed by uridine kinase: Curi_c18380, Curi_c20430.
  UMP <=> Uridine. ITP + Uridine <=> IDP + UMP (R00970). Catalysed by uridine kinase: Curi_c18380, Curi_c20430.
  UMP <=> Uridine. dGTP + Uridine <=> dGDP + UMP (R01880). Catalysed by uridine kinase: Curi_c18380, Curi_c20430.
  UMP <=> Uridine. dTTP + Uridine <=> dTDP + UMP (R02097). Catalysed by uridine kinase: Curi_c18380, Curi_c20430.
  UMP <=> Uridine. dCTP + Uridine <=> dCDP + UMP (R02327). Catalysed by uridine kinase: Curi_c18380, Curi_c20430.
  UMP <=> Uridine. dUTP + Uridine <=> dUDP + UMP (R02332). Catalysed by uridine kinase: Curi_c18380, Curi_c20430.
  Thiamin diphosphate <=> Thiamin monophosphate. Thiamin diphosphate + H2O <=> Thiamin monophosphate + Orthophosphate (R00615, EC 3.6.1.15, 3.6.1.-). Catalysed by nucleoside-triphosphatase: Curi_c25490; ribosome biogenesis GTPase / thiamine phosphate phosphatase: rsgA.
  Thiamin diphosphate <=> Thiamin triphosphate. Thiamin diphosphate + ADP <=> Thiamin triphosphate + AMP (R11319, EC 2.7.4.3). Catalysed by adenylate kinase: adk.
  1-Phosphatidyl-D-myo-inositol <=> Inositol 1-phosphate. 1-Phosphatidyl-D-myo-inositol + H2O <=> Inositol 1-phosphate + 1,2-Diacyl-sn-glycerol (R03332, EC 3.1.4.3). Catalysed by phospholipase C: Curi_c20050.
  Menaquinone <=> Menaquinol. Menaquinone + H+ + NADH <=> Menaquinol + NAD+ (R02964, EC 1.6.5.2). Catalysed by NAD(P)H dehydrogenase (quinone): wrbA (Curi_c04090).
  meso-2,6-Diaminoheptanedioate <=> UDP-N-acetylmuramoyl-L-alanyl-gamma-D-glutamyl-meso-2,6-diaminopimelate. ATP + UDP-N-acetylmuramoyl-L-alanyl-D-glutamate + meso-2,6-Diaminoheptanedioate <=> ADP + Orthophosphate + UDP-N-acetylmuramoyl-L-alanyl-gamma-D-glutamyl-meso-2,6-diaminopimelate (R02788, EC 6.3.2.13). Catalysed by UDP-N-acetylmuramoyl-L-alanyl-D-glutamate--2,6-diaminopimelate ligase: murE1 (Curi_c08350), murE2 (Curi_c12970).
  UDP-N-acetylmuramoyl-L-alanyl-gamma-D-glutamyl-meso-2,6-diaminopimelate <=> UDP-N-acetylmuramoyl-L-alanyl-D-glutamyl-6-carboxy-L-lysyl-D-alanyl-D-alanine. ATP + UDP-N-acetylmuramoyl-L-alanyl-gamma-D-glutamyl-meso-2,6-diaminopimelate + D-Alanyl-D-alanine <=> ADP + Orthophosphate + UDP-N-acetylmuramoyl-L-alanyl-D-glutamyl-6-carboxy-L-lysyl-D-alanyl-D-alanine (R04617, EC 6.3.2.10). Catalysed by UDP-N-acetylmuramoyl-tripeptide--D-alanyl-D-alanine ligase: murF (Curi_c10940).
  UDP-N-acetylmuramoyl-L-alanyl-D-glutamyl-6-carboxy-L-lysyl-D-alanyl-D-alanine <=> Undecaprenyl-diphospho-N-acetylmuramoyl-L-alanyl-D-glutamyl-meso-2,6-diaminopimeloyl-D-alanyl-D-alanine. UDP-N-acetylmuramoyl-L-alanyl-D-glutamyl-6-carboxy-L-lysyl-D-alanyl-D-alanine + di-trans,poly-cis-Undecaprenyl phosphate <=> UMP + Undecaprenyl-diphospho-N-acetylmuramoyl-L-alanyl-D-glutamyl-meso-2,6-diaminopimeloyl-D-alanyl-D-alanine (R05630, EC 2.7.8.13). Catalysed by phospho-N-acetylmuramoyl-pentapeptide-transferase: mraY (Curi_c12980).
  Undecaprenyl-diphospho-N-acetylmuramoyl-L-alanyl-D-glutamyl-meso-2,6-diaminopimeloyl-D-alanyl-D-alanine <=> Undecaprenyl-diphospho-N-acetylmuramoyl-(N-acetylglucosamine)-L-alanyl-D-glutamyl-meso-2,6-diaminopimeloyl-D-alanyl-D-alanine. Undecaprenyl-diphospho-N-acetylmuramoyl-L-alanyl-D-glutamyl-meso-2,6-diaminopimeloyl-D-alanyl-D-alanine + UDP-N-acetyl-alpha-D-glucosamine <=> Undecaprenyl-diphospho-N-acetylmuramoyl-(N-acetylglucosamine)-L-alanyl-D-glutamyl-meso-2,6-diaminopimeloyl-D-alanyl-D-alanine + UDP (R05032, EC 2.4.1.227). Catalysed by UDP-N-acetylglucosamine--N-acetylmuramyl-(pentapeptide) pyrophosphoryl-undecaprenol N-acetylglucosamine transferase: murG (Curi_c13010).
  D-Glucuronolactone <=> D-Glucarate. D-Glucuronolactone + NAD+ + 2 H2O <=> D-Glucarate + NADH + H+ (R02957, EC 1.2.1.3). Catalysed by aldehyde dehydrogenase (NAD+): alkH.
  Indole-3-acetaldehyde <=> Indole-3-acetate. Indole-3-acetaldehyde + NAD+ + H2O <=> Indole-3-acetate + NADH + H+ (R02678, EC 1.2.1.3). Catalysed by aldehyde dehydrogenase (NAD+): alkH.
  (Indol-3-yl)acetamide <=> Indole-3-acetate. (Indol-3-yl)acetamide + H2O <=> Indole-3-acetate + Ammonia (R03096, EC 3.5.1.4). Catalysed by amidase: Curi_c05430.
  Nicotinate D-ribonucleotide <=> Nicotinate. Nicotinate D-ribonucleotide + Diphosphate + ADP + Orthophosphate <=> Nicotinate + 5-Phospho-alpha-D-ribose 1-diphosphate + ATP + H2O + H+ (R01724, EC 6.3.4.21). Catalysed by nicotinate phosphoribosyltransferase: Curi_c05310, pncB (Curi_c09920).
  Nicotinate D-ribonucleotide <=> Nicotinate D-ribonucleoside. Nicotinate D-ribonucleotide + H2O <=> Nicotinate D-ribonucleoside + Orthophosphate (R03346, EC 3.1.3.5). Catalysed by 5'-nucleotidase / UDP-sugar diphosphatase: ushA.
  Nicotinate D-ribonucleoside <=> Nicotinate. Nicotinate D-ribonucleoside + Orthophosphate <=> Nicotinate + alpha-D-Ribose 1-phosphate + H+ (R02295, EC 2.4.2.1). Catalysed by purine-nucleoside phosphorylase: punA.
  NAD+ <=> NADP+. ATP + NAD+ <=> ADP + NADP+ (R00104, EC 2.7.1.23). Catalysed by NAD+ kinase: ppnK (Curi_c09650).
  dGDP <=> dGTP. dGTP + Pyruvate <=> dGDP + Phosphoenolpyruvate (R01858, EC 2.7.1.40). Catalysed by pyruvate kinase: pyk.
  dGDP <=> dGMP. ATP + dGMP <=> ADP + dGDP (R02090, EC 2.7.4.8). Catalysed by guanylate kinase: Curi_c14480, gmk.
  dCDP <=> dCMP. ATP + dCMP <=> ADP + dCDP (R01665, EC 2.7.4.25). Catalysed by CMP/dCMP kinase: cmk.
  1,4-beta-D-Mannan <=> D-Mannose. 1,4-beta-D-Mannan + (n-1) H2O <=> n D-Mannose (R01332, EC 3.2.1.78). Catalysed by mannan endo-1,4-beta-mannosidase: celH (Curi_c21530).

The pathway described above: Metabolic pathways - Gottschalkia acidurici
KEGG pathway cad01100
